Dioxin degradation in Bartonella australis (strain Aust/NH1)
Subsystem of Path2Models BMID000000142495, a genome-scale metabolic model of Bartonella australis (strain Aust/NH1). It holds 1 reaction and 1 gene.
The model assigns no subsystems; reactions are grouped by the KEGG pathway of their KEGG reaction, so a group may be only a fragment of its pathway. Arrows are two-way because the pipeline did not curate directions.

1. R03966 (MNXR59574_i), EC 5.3.2.-, 5.3.2.6
   (3E)-2-oxohex-3-enedioate <-> (3E)-2-oxohex-3-enedioate  (intracellular)
   Genes: BAnh1_10690